One subsystem of AGORA2 Helicobacter pylori GAM260BSi, a genome-scale metabolic model of Helicobacter pylori GAM260BSi, version 2.01: 23 reactions and 13 genes.
Reactions are grouped by the subsystem they have in other AGORA2 strains.

- Aldophosphamide + H+ + NADH <-> Alcophosphamide + NAD+ in the cytoplasm. alcophosphamide:NAD+ oxidoreductase, encoded by WP_025448665.1 or HMPREF1418_RS09425 or HMPREF1418_RS07965.
- H2O + NAD+ + o-Formylbenzoic acid <-> 2 H+ + NADH + Phthalate in the cytoplasm. 2-carboxybenzaldehyde dehydrogenase, encoded by HMPREF1418_RS07715 or WP_001954954.1.
- H+ + 2,3,5-Trichloro-cis,cis-muconate <-> Hydrochloric Acid + 2,5-Dichloro-carboxymethylenebut-2-en-4-olide in the cytoplasm. 2-chloro-2,5-dihydro-5-oxofuran-2-acetate lyase, encoded by WP_001954070.1.
- 3-Chloro-cis,cis-muconate + H+ <-> Hydrochloric Acid + 4-Carboxymethylenebut-2-en-4-olide in the cytoplasm. 3-Chloro-cis,cis-muconate cycloisomerisation, encoded by WP_001954070.1.
- Hydrochloric Acid + trans-2-Chlorodienelactone <-> 2,5-Dichloro-cis,cis-muconate + H+ in the cytoplasm. 2,5-Dichloro-cis,cis-muconate synthase, encoded by WP_001954070.1.
- cis-3-Chloro-2-propene-1-ol + NAD+ <-> cis-3-Chloroallyl aldehyde + H+ + NADH in the cytoplasm. cis-3-Chloro-2-propene-1-ol:NAD+ oxidoreductase, encoded by HMPREF1418_RS07965 or HMPREF1418_RS09425 or WP_025448665.1.
- 5-Deoxy-5-fluorocytidine + H2O + H+ <-> 5-Deoxy-5-fluorouridine + Ammonium in the cytoplasm. 5-deoxy-5-fluorocytidine aminohydrolase, encoded by HMPREF1418_RS07575.
- formaldehyde + Mycothiol + NAD+ <-> H+ + NADH + S-Formylmycothiol in the cytoplasm. formaldehyde:NAD+ oxidoreductase (mycothiol-formylating), encoded by WP_001954954.1 or HMPREF1418_RS07715.
- 2-Fluoro-cis,cis-muconate + H+ <-> 5-Fluoromuconolactone in the cytoplasm. 5-fluoromuconolactone lyase (decyclizing), encoded by WP_001954070.1.
- 5-Fluorouracil + H+ + 5-Phospho-alpha-D-ribose 1-diphosphate <-> 5-Fluorouridine monophosphate + Diphosphate in the cytoplasm. 5-fluorouridine monophosphate:diphosphate phospho-alpha-D-ribosyl-transferase, encoded by WP_025450179.1.
- ATP + Guanidinoethyl methyl phosphate <-> ADP + H+ + N-Phosphoguanidinoethyl methyl phosphate in the cytoplasm. ATP:guanidinoethyyl-methyl-phosphate phosphotransferase, encoded by HMPREF1418_RS04910.
- Chloral Hydrate + H+ + NADH -> Trichloroethanol + H2O + NAD+ in the cytoplasm. Trichloroethanol:NAD+ Oxidoreductase (EC 1.1.1.1), encoded by HMPREF1418_RS07965 or HMPREF1418_RS09425 or WP_025448665.1.
- 2-Hydroxy-4-hydroxymethyl-benzaldehyde + H2O + NAD+ <-> 4-Hydroxymethylsalicylate + 2 H+ + NADH in the cytoplasm. 4-Hydroxymethylsalicylaldehyde: NAD+ Oxidoreductase, encoded by WP_001954954.1 or HMPREF1418_RS07715.
- 1-Hydroxy-2-naphthaldehyde + H2O + NAD+ <-> 1-Hydroxy-2-naphthoate + 2 H+ + NADH in the cytoplasm. 1-Hydroxy-2-naphthaldehyde: NAD+ Oxidoreductase, encoded by WP_001954954.1 or HMPREF1418_RS07715.
- 4-Hydroxy-5-phenyltetrahydro-1,3-oxazin-2-one + NAD+ <-> 5-Phenyl-1,3-oxazinane-2,4-dione + H+ + NADH in the cytoplasm. 4-hydroxy-5-phenyltetrahydro-1,3-oxazin-2-one:NAD+ oxidoreductase, encoded by WP_025448665.1 or HMPREF1418_RS09425 or HMPREF1418_RS07965.
- ATP + Deoxy-5-methylcytidylate <-> 5-Methyldeoxycytidine diphosphate + ADP in the cytoplasm. ATP:5-methyldeoxycytidine-5-phosphate phosphotransferase, encoded by WP_001148063.1.
- H2O + 2-Hydroxy-3-methylbenzaldehyde + NAD+ <-> 3-Methylsalicylate + 2 H+ + NADH in the cytoplasm. 3-Methylsalicylaldehyde: NAD+ Oxidoreductase, encoded by HMPREF1418_RS07715 or WP_001954954.1.
- 1-Naphthaldehyde + H2O + NAD+ <-> alpha-Naphthoic acid + 2 H+ + NADH in the cytoplasm. 1-Naphthaldehyde: NAD+ Oxidoreductase, encoded by HMPREF1418_RS07715 or WP_001954954.1.
- 2-Naphthaldehyde + H2O + NAD+ <-> beta-Naphthoic acid + 2 H+ + NADH in the cytoplasm. 2-Naphthaldehyde: NAD+ Oxidoreductase, encoded by WP_001954954.1 or HMPREF1418_RS07715.
- 2-Phenyl-1,3-propanediol monocarbamate + NAD+ <-> 3-Carbamoyl-2-phenylpropionaldehyde + H+ + NADH in the cytoplasm. 2-phenyl-1,3-propanediol monocarbamate:NAD+ oxidoreductase, encoded by HMPREF1418_RS07965 or WP_025448665.1 or HMPREF1418_RS09425.
- NAD+ + trans-3-Chloro-2-propene-1-ol <-> H+ + NADH + trans-3-Chloroallyl aldehyde in the cytoplasm. trans-3-Chloro-2-propene-1-ol:NAD+ oxidoreductase, encoded by WP_025448665.1 or HMPREF1418_RS09425 or HMPREF1418_RS07965.
- 6-Thioinosine 5-monophosphate + H2O + NAD+ <-> 6-Thioxanthine 5-monophosphate + H+ + NADH in the cytoplasm. 6-thioinosine 5-monophosphate:NAD+ oxidoreductase, encoded by WP_001954023.1.
- ATP + Viomycin <-> ADP + H+ + O-Phosphoviomycin in the cytoplasm. ATP:viomycin O-phosphotransferase, encoded by WP_001954672.1 or HMPREF1418_RS06195.

Genes: WP_025448665.1, HMPREF1418_RS09425, HMPREF1418_RS07965, HMPREF1418_RS07715, WP_001954954.1, WP_001954070.1, HMPREF1418_RS07575, WP_025450179.1, HMPREF1418_RS04910, WP_001148063.1, WP_001954023.1, WP_001954672.1, HMPREF1418_RS06195

Subsystem: Xenobiotics metabolism